# Cardiolipin Biosynthesis CL(a-13:0/a-25:0/i-12:0/i-19:0)[rac] (PW439437)

Organism: Mus musculus
Category: Metabolic
Propagated by homology from PW377338

## Reactions among these elements
1. Dihydroxyacetone phosphate + NADH => Glycerol 3-phosphate + NAD; catalysed by Glycerol-3-phosphate dehydrogenase [NAD(+)], cytoplasmic (Gpd1)
2. Anteisotridecanoyl-CoA + Glycerol 3-phosphate => Coenzyme A + LysoPA(a-13:0/0:0); catalysed by Glycerol-3-phosphate acyltransferase
3. LysoPA(a-13:0/0:0) + Anteisopentacosanoyl-CoA => PA(a-13:0/a-25:0) + Coenzyme A; catalysed by 1-Acyl-sn-glycerol-3-phosphate acyltransferase epsilon
4. Cytidine triphosphate + PA(a-13:0/a-25:0) => Pyrophosphate + CDP-DG(a-13:0/a-25:0); catalysed by Phosphatidate cytidylyltransferase 2
5. CDP-DG(a-13:0/a-25:0) + Glycerol 3-phosphate => PGP(a-13:0/a-25:0) + Cytidine monophosphate; catalysed by CDP-diacylglycerol--glycerol-3-phosphate 3-phosphatidyltransferase, mitochondrial

## Proteins
Glycerol-3-phosphate dehydrogenase [NAD(+)], cytoplasmic (Gpd1, P13707); Glycerol-3-phosphate dehydrogenase [NAD(+)], cytoplasmic (Gpd1, Q5DTS5); 1-Acyl-sn-glycerol-3-phosphate acyltransferase epsilon (Agpat5, Q9D1E8); 1-acyl-sn-glycerol-3-phosphate acyltransferase epsilon (Agpat5, Q8CGN6); Phosphatidate cytidylyltransferase 2 (Cds2, Q99L43); Phosphatidate cytidylyltransferase 2 (Cds2, Q6NSU1); CDP-diacylglycerol--glycerol-3-phosphate 3-phosphatidyltransferase, mitochondrial (Pgs1, Q8BHF7); CDP-diacylglycerol--glycerol-3-phosphate 3-phosphatidyltransferase, mitochondrial (Pgs1, Q8R4R7); Phosphatidylglycerophosphatase and protein-tyrosine phosphatase 1 (Ptpmt1, Q66GT5); Phosphatidylglycerophosphatase and protein-tyrosine phosphatase 1 (Ptpmt1, Q9D622); Glycerol-3-phosphate acyltransferase; Cardiolipin synthase

## Genes in the diagram
Gpam, Crls1

## Metabolites
Anteisopentacosanoyl-CoA; Anteisotridecanoyl-CoA; CDP-DG(a-13:0/a-25:0); CDP-DG(i-12:0/i-19:0); Coenzyme A; Cytidine monophosphate; Cytidine triphosphate; Dihydroxyacetone phosphate; Glycerol 3-phosphate; Hydrogen Ion; LysoPA(a-13:0/0:0); NAD; NADH; PA(a-13:0/a-25:0); PG(16:0/16:0); PGP(a-13:0/a-25:0); Phosphate; Pyrophosphate; Water

## Summary
Cardiolipin (CL) is an important component of the inner mitochondrial membrane where it constitutes about 20% of the total lipid composition. It is essential for the optimal function of numerous enzymes that are involved in mitochondrial energy metabolism (Wikipedia). Cardiolipin biosynthesis occurs mainly in the mitochondria, but there also exists an alternative synthesis route for CDP-diacylglycerol that takes place in the endoplasmic reticulum. This second route may supplement this pathway. All membrane-localized enzymes are coloured dark green in the image. First, dihydroxyacetone phosphate (or glycerone phosphate) from glycolysis is used by the cytosolic enzyme glycerol-3-phosphate dehydrogenase [NAD(+)] to synthesize sn-glycerol 3-phosphate. Second, the mitochondrial outer membrane enzyme glycerol-3-phosphate acyltransferase esterifies an acyl-group to the sn-1 position of sn-glycerol 3-phosphate to form 1-acyl-sn-glycerol 3-phosphate (lysophosphatidic acid or LPA). Third, the enzyme 1-acyl-sn-glycerol-3-phosphate acyltransferase converts LPA into phosphatidic acid (PA or 1,2-diacyl-sn-glycerol 3-phosphate) by esterifying an acyl-group to the sn-2 position of the glycerol backbone. PA is then transferred to the inner mitochondrial membrane to continue cardiolipin synthesis. Fourth, magnesium-dependent phosphatidate cytidylyltransferase catalyzes the conversion of PA into CDP-diacylglycerol. Fifth, CDP-diacylglycerol--glycerol-3-phosphate 3-phosphatidyltransferase synthesizes phosphatidylglycerophosphate (PGP). Sixth, phosphatidylglycerophosphatase and protein-tyrosine phosphatase dephosphorylates PGP to form phosphatidylglycerol (PG). Last, cardiolipin synthase catalyzes the synthesis of cardiolipin by transferring a phosphatidyl group from a second CDP-diacylglycerol to PG. It requires a divalent metal cation cofactor.